# Degradation of aromatic compounds - Helicobacter cetorum MIT 00-7128
KEGG pathway hce01220
Organism: Helicobacter cetorum MIT 00-7128 (Prokaryotes > Bacteria > Campylobacterota > Helicobacter)
Projected from a reference pathway through KEGG orthologs, so not all of it need apply to this organism.
Class: Pathway map

[Reactions]
2-Hydroxymuconate <=> gamma-Oxalocrotonate (R03966, EC 5.3.2.6). Catalysed by 4-oxalocrotonate tautomerase: HCW_06440.
2-Hydroxy-5-methyl-cis,cis-muconate <=> 2-Oxo-5-methyl-cis-muconate (R05389, EC 5.3.2.6). Catalysed by 4-oxalocrotonate tautomerase: HCW_06440.
Phenol => 4-Hydroxybenzoate. 4-Hydroxybenzoate <=> Phenol + CO2 (R01238, EC 4.1.1.61). Catalysed by flavin prenyltransferase: HCW_01575.
